fatty acid beta-oxidation II (peroxisome) in Kurthia massiliensis
Subsystem of 1033739.3 (emmamglass/ProbioticsAndWomensHealth), a genome-scale metabolic model of Kurthia massiliensis. It holds 3 reactions and 9 genes.
The model file names no subsystems; reactions are grouped by the subsystem or pathway that their identifiers have in BiGG, VMH, KEGG or MetaCyc, so a group may be only a fragment of its pathway.
The model names genes by KEGG entries, such as gbi:PG2T_12580. These are probably homologs, not this organism's own genes.

1. Acyl-Coa Oxidase, EC 1.3.3.6
   Myristoyl-CoA + O2 => (2E)-Tetradecenoyl-CoA + H2O2  (cytosol)
   Genes: gbi:PG2T_12580 or btk:BT9727_2327 or siv:SSIL_2866 or oih:OB2667 or boz:DBV39_08730

2. Acyl-Coa Oxidase, EC 1.3.3.6
   O2 + Palmitoyl-CoA => (2E)-Hexadecenoyl-CoA + H2O2  (cytosol)
   Genes: gbi:PG2T_12580 or btk:BT9727_2327 or siv:SSIL_2866 or oih:OB2667 or boz:DBV39_08730

3. Acyl-Coa Oxidase, EC 1.3.3.6
   Hexanoyl-CoA + O2 => (2E)-Hexenoyl-CoA + H2O2  (cytosol)
   Genes: gbi:PG2T_12580 or btk:BT9727_2327 or ctc:CTC_01387 or kur:ASO14_2560 or siv:SSIL_2866 or oih:OB2667 or boz:DBV39_08730 or eat:EAT1b_0815 or ddh:Desde_2314

Genes: gbi:PG2T_12580, btk:BT9727_2327, siv:SSIL_2866, oih:OB2667, boz:DBV39_08730, ctc:CTC_01387, kur:ASO14_2560, eat:EAT1b_0815, ddh:Desde_2314